Prevotella corporis MJR7716 (ModelSEED/AGORA2_models): Exchange/demand reaction
Organism: Prevotella corporis
95 reactions and 113 genes.
The model file names no subsystems; reactions are grouped by the subsystem or pathway that their identifiers have in BiGG, VMH, KEGG or MetaCyc, so a group may be only a fragment of its pathway.

1. Demand for ATP, Cytosolic (DM_atp_c_)
   ATP + H2O → ADP + H+ + phosphate  (cytoplasm)

2. DNA replication (dreplication)
   → DNA replication  (cytoplasm)
   Genes: Prevotella_corporis_MJR7716__.RAST.CDS.2314 and unknown genes and Prevotella_corporis_MJR7716__.RAST.CDS.2410 and Prevotella_corporis_MJR7716__.RAST.CDS.684 and unknown gene and Prevotella_corporis_MJR7716__.RAST.CDS.676 and Prevotella_corporis_MJR7716__.RAST.CDS.1300 and Prevotella_corporis_MJR7716__.RAST.CDS.2529 and unknown gene and (Prevotella_corporis_MJR7716__.RAST.CDS.1385 or Prevotella_corporis_MJR7716__.RAST.CDS.1384 or Prevotella_corporis_MJR7716__.RAST.CDS.753 or Prevotella_corporis_MJR7716__.RAST.CDS.989 or Prevotella_corporis_MJR7716__.RAST.CDS.1913 or Prevotella_corporis_MJR7716__.RAST.CDS.149 or Prevotella_corporis_MJR7716__.RAST.CDS.1427 or Prevotella_corporis_MJR7716__.RAST.CDS.752 or Prevotella_corporis_MJR7716__.RAST.CDS.2737 or Prevotella_corporis_MJR7716__.RAST.CDS.1386 or Prevotella_corporis_MJR7716__.RAST.CDS.2736 or Prevotella_corporis_MJR7716__.RAST.CDS.2888 or Prevotella_corporis_MJR7716__.RAST.CDS.1383 or Prevotella_corporis_MJR7716__.RAST.CDS.206) and (Prevotella_corporis_MJR7716__.RAST.CDS.908 or Prevotella_corporis_MJR7716__.RAST.CDS.963) and Prevotella_corporis_MJR7716__.RAST.CDS.867 and Prevotella_corporis_MJR7716__.RAST.CDS.1472 and Prevotella_corporis_MJR7716__.RAST.CDS.1042 and unknown gene and Prevotella_corporis_MJR7716__.RAST.CDS.78 and Prevotella_corporis_MJR7716__.RAST.CDS.1447 and Prevotella_corporis_MJR7716__.RAST.CDS.640 and unknown gene and Prevotella_corporis_MJR7716__.RAST.CDS.978 and Prevotella_corporis_MJR7716__.RAST.CDS.1553

3. Protein biosynthesis (pbiosynthesis)
   → Protein biosynthesis  (cytoplasm)
   Genes: Prevotella_corporis_MJR7716__.RAST.CDS.32 and unknown gene and (Prevotella_corporis_MJR7716__.RAST.CDS.243 or Prevotella_corporis_MJR7716__.RAST.CDS.2702) and Prevotella_corporis_MJR7716__.RAST.CDS.196 and Prevotella_corporis_MJR7716__.RAST.CDS.2571 and Prevotella_corporis_MJR7716__.RAST.CDS.656 and Prevotella_corporis_MJR7716__.RAST.CDS.10 and Prevotella_corporis_MJR7716__.RAST.CDS.156 and Prevotella_corporis_MJR7716__.RAST.CDS.785 and Prevotella_corporis_MJR7716__.RAST.CDS.2323 and Prevotella_corporis_MJR7716__.RAST.CDS.653 and Prevotella_corporis_MJR7716__.RAST.CDS.2430 and Prevotella_corporis_MJR7716__.RAST.CDS.31 and Prevotella_corporis_MJR7716__.RAST.CDS.1080 and Prevotella_corporis_MJR7716__.RAST.CDS.2572 and Prevotella_corporis_MJR7716__.RAST.CDS.2331 and Prevotella_corporis_MJR7716__.RAST.CDS.18 and Prevotella_corporis_MJR7716__.RAST.CDS.2380 and unknown gene and Prevotella_corporis_MJR7716__.RAST.CDS.398 and Prevotella_corporis_MJR7716__.RAST.CDS.242 and Prevotella_corporis_MJR7716__.RAST.CDS.15 and Prevotella_corporis_MJR7716__.RAST.CDS.1545 and Prevotella_corporis_MJR7716__.RAST.CDS.11 and Prevotella_corporis_MJR7716__.RAST.CDS.1240 and Prevotella_corporis_MJR7716__.RAST.CDS.2655 and Prevotella_corporis_MJR7716__.RAST.CDS.12 and Prevotella_corporis_MJR7716__.RAST.CDS.3 and Prevotella_corporis_MJR7716__.RAST.CDS.1078 and Prevotella_corporis_MJR7716__.RAST.CDS.1595 and Prevotella_corporis_MJR7716__.RAST.CDS.1079 and Prevotella_corporis_MJR7716__.RAST.CDS.1239 and Prevotella_corporis_MJR7716__.RAST.CDS.20 and Prevotella_corporis_MJR7716__.RAST.CDS.7 and Prevotella_corporis_MJR7716__.RAST.CDS.25 and Prevotella_corporis_MJR7716__.RAST.CDS.6 and Prevotella_corporis_MJR7716__.RAST.CDS.917 and Prevotella_corporis_MJR7716__.RAST.CDS.13 and Prevotella_corporis_MJR7716__.RAST.CDS.22 and Prevotella_corporis_MJR7716__.RAST.CDS.1959 and Prevotella_corporis_MJR7716__.RAST.CDS.8 and Prevotella_corporis_MJR7716__.RAST.CDS.2381 and Prevotella_corporis_MJR7716__.RAST.CDS.1189 and Prevotella_corporis_MJR7716__.RAST.CDS.1135 and unknown gene and Prevotella_corporis_MJR7716__.RAST.CDS.2 and Prevotella_corporis_MJR7716__.RAST.CDS.24 and Prevotella_corporis_MJR7716__.RAST.CDS.2266 and Prevotella_corporis_MJR7716__.RAST.CDS.9 and Prevotella_corporis_MJR7716__.RAST.CDS.2465 and Prevotella_corporis_MJR7716__.RAST.CDS.1298 and Prevotella_corporis_MJR7716__.RAST.CDS.943 and Prevotella_corporis_MJR7716__.RAST.CDS.29 and Prevotella_corporis_MJR7716__.RAST.CDS.804 and Prevotella_corporis_MJR7716__.RAST.CDS.2332 and Prevotella_corporis_MJR7716__.RAST.CDS.30 and Prevotella_corporis_MJR7716__.RAST.CDS.23 and Prevotella_corporis_MJR7716__.RAST.CDS.1788 and Prevotella_corporis_MJR7716__.RAST.CDS.34 and Prevotella_corporis_MJR7716__.RAST.CDS.17 and Prevotella_corporis_MJR7716__.RAST.CDS.5 and Prevotella_corporis_MJR7716__.RAST.CDS.2051 and Prevotella_corporis_MJR7716__.RAST.CDS.1238 and unknown gene and Prevotella_corporis_MJR7716__.RAST.CDS.959 and Prevotella_corporis_MJR7716__.RAST.CDS.19 and Prevotella_corporis_MJR7716__.RAST.CDS.1789 and Prevotella_corporis_MJR7716__.RAST.CDS.2377 and Prevotella_corporis_MJR7716__.RAST.CDS.2330 and Prevotella_corporis_MJR7716__.RAST.CDS.1708 and Prevotella_corporis_MJR7716__.RAST.CDS.14 and unknown gene and Prevotella_corporis_MJR7716__.RAST.CDS.90 and Prevotella_corporis_MJR7716__.RAST.CDS.814 and unknown gene and Prevotella_corporis_MJR7716__.RAST.CDS.21 and Prevotella_corporis_MJR7716__.RAST.CDS.16

4. RNA transcription (rtranscription)
   → RNA transcription  (cytoplasm)
   Genes: Prevotella_corporis_MJR7716__.RAST.CDS.2670 and unknown genes and Prevotella_corporis_MJR7716__.RAST.CDS.565 and unknown gene and Prevotella_corporis_MJR7716__.RAST.CDS.2334 and (Prevotella_corporis_MJR7716__.RAST.CDS.1928 or Prevotella_corporis_MJR7716__.RAST.CDS.1951 or Prevotella_corporis_MJR7716__.RAST.CDS.2913) and Prevotella_corporis_MJR7716__.RAST.CDS.2333 and unknown gene and Prevotella_corporis_MJR7716__.RAST.CDS.1328 and Prevotella_corporis_MJR7716__.RAST.CDS.816 and Prevotella_corporis_MJR7716__.RAST.CDS.33 and Prevotella_corporis_MJR7716__.RAST.CDS.107

Boundary reactions, cytoplasm, leaves the system: 4-Hydroxy-benzyl alcohol; 5-deoxyribose.

Boundary reactions, cytoplasm, both ways: 4,5-dihydroxy-2,3-pentanedione; Produced biomass.

Boundary reactions, extracellular, both ways: meso-2,6-Diaminoheptanedioate; 2-Oxobutanoate; Tyr-194 of apo-glycogenin protein (primer for glycogen synthesis); Acetate; Adenosine; Adenosylcobalamin; L-alanine; L-arginine; L-asparagine; benzoate; Benzamide; calcium(2+); Cob(I)alamin; Cob(II)alamin; Cadmium; Chloride; Carbon dioxide; Co2+; chromate; Cu2+; Cytidine; 2-deoxyadenosine; Deoxycytidine; Deoxyguanosine; Deoxyinosine; Deoxyuridine; Fe2+; Fe3+; Folate; Formate; Fumarate; D-glucose; Glycerol; glycogen, structure 2 (glycogenin-1,6-{7[1,4-Glc], 4[1,4-Glc]}); glycogen, structure 4 (glycogenin-1,6-{2[1,4-Glc], [1,4-Glc]}); glycogen, structure 5 (glycogenin-2[1,4-Glc]); Guanosine; Oxidized glutathione; proton; Water; Hg2+; L-histidine; Hypoxanthine; L-isoleucine; Inosine; Isobutyrate, 2-Methylpropanoate; Isocaproate; Isovalerate, 3-Methylbutanoate; potassium; L-leucine; L-lysine; Maltose; D-Mannose; L-methionine; magnesium; Mn2+; Menaquinone 8; Sodium; Ammonium; O2; octadecanoate (n-C18:0); Lead; L-phenylalanine; Protoheme; hydrogenphosphate; (R)-Pantothenate; Diphosphate; L-proline; Putrescine; Riboflavin; L-serine; Siroheme; sulfate; Spermidine; starch, structure 1 (1,6-{7[1,4-Glc], 4[1,4-Glc]}); starch, structure 2 (1,6-{2[1,4-Glc], [1,4-Glc]}); Succinate; L-threonine; Thymidine; L-tryptophan; tetradecanoate (n-C14:0); uracil; Urea; Uridine; L-valine; Xanthine; Zinc.